D-Glutamine and D-glutamate metabolism in Enterobacter cloacae
Subsystem of 550.0 (lanl/friendlyNets), a genome-scale metabolic model of Enterobacter cloacae. It holds 3 reactions and 3 genes.
The model file names no subsystems; reactions are grouped by the subsystem or pathway that their identifiers have in BiGG, VMH, KEGG or MetaCyc, so a group may be only a fragment of its pathway.

reaction | equation | compartment | EC | gene rule | PMID
UDP-N-acetylmuramate:L-alanine ligase (ADP-forming) | ATP + L-Alanine + UDP-MurNAc -> UDP-N-acetylmuramoyl-L-alanine + ADP + Phosphate + H+ | cytosol | 6.3.2.8 | UYT29056.1 | -
UDP-N-acetylmuramoyl-L-alanine:D-glutamate ligase(ADP-forming) | D-Glutamate + ATP + UDP-N-acetylmuramoyl-L-alanine -> ADP + Phosphate + H+ + UDP-N-acetylmuramoyl-L-alanyl-D-glutamate | cytosol | 6.3.2.9 | UYT29059.1 | -
glutamate racemase | L-Glutamate <-> D-Glutamate | cytosol | 5.1.1.3 | UYT29836.1 | -

Genes: UYT29056.1, UYT29059.1, UYT29836.1